Polycyclic aromatic hydrocarbon degradation - Arthrobacter sp. FB24
KEGG pathway art00624
Organism: Arthrobacter sp. FB24 (Prokaryotes > Bacteria > Actinomycetota > Arthrobacter)
The steps and any description are KEGG's general ones. This genome's genes are matched to them by orthology.
Class: Metabolism > Xenobiotics biodegradation and metabolism

Reactions:
* 3,4-Dihydroxyphthalate => 3,4-Dihydroxybenzoate. 3,4-Dihydroxyphthalate <=> 3,4-Dihydroxybenzoate + CO2 (R01634, EC 4.1.1.69). Catalysed by 3,4-dihydroxyphthalate decarboxylase: Arth_4368.
* 3,4-Dihydroxybenzoate => 3-Carboxy-cis,cis-muconate. 3,4-Dihydroxybenzoate + Oxygen <=> 3-Carboxy-cis,cis-muconate (R01631, EC 1.13.11.3). Catalysed by protocatechuate 3,4-dioxygenase, alpha subunit: Arth_4077; protocatechuate 3,4-dioxygenase, beta subunit: Arth_4078.
